Pathway: Aminoacyl-tRNA biosynthesis - Pseudomonas aeruginosa NCGM2.S1
KEGG pathway pnc00970
Organism: Pseudomonas aeruginosa NCGM2.S1 (Prokaryotes > Bacteria > other Gammaproteobacteria > Pseudomonas)
Derived from the reference map by orthology, which does not show that the pathway is active here.
Class: Genetic Information Processing > Translation

Reactions:
- L-Tyrosine => L-Tyrosyl-tRNA(Tyr). ATP + L-Tyrosine + tRNA(Tyr) <=> AMP + Diphosphate + L-Tyrosyl-tRNA(Tyr) (R02918, EC 6.1.1.1). Catalysed by tyrosyl-tRNA synthetase: tyrS (NCGM2_5340), tyrZ (NCGM2_5535).
- L-Alanine => L-Alanyl-tRNA. ATP + L-Alanine + tRNA(Ala) <=> AMP + Diphosphate + L-Alanyl-tRNA (R03038, EC 6.1.1.7). Catalysed by alanyl-tRNA synthetase: alaS (NCGM2_1681).
- L-Arginine => L-Arginyl-tRNA(Arg). ATP + L-Arginine + tRNA(Arg) <=> AMP + Diphosphate + L-Arginyl-tRNA(Arg) (R03646, EC 6.1.1.19). Catalysed by arginyl-tRNA synthetase: argS (NCGM2_0461).
- L-Asparaginyl-tRNA(Asn) => L-Aspartyl-tRNA(Asn). L-Asparaginyl-tRNA(Asn) + L-Glutamate + Orthophosphate + ADP <=> L-Aspartyl-tRNA(Asn) + L-Glutamine + ATP + H2O (R04212, EC 6.3.5.6). Catalysed by aspartyl-tRNA(Asn)/glutamyl-tRNA(Gln) amidotransferase subunit A: gatA (NCGM2_1118); aspartyl-tRNA(Asn)/glutamyl-tRNA(Gln) amidotransferase subunit B: gatB (NCGM2_1117); aspartyl-tRNA(Asn)/glutamyl-tRNA(Gln) amidotransferase subunit C: gatC (NCGM2_1119).
- L-Cysteine => L-Cysteinyl-tRNA(Cys). ATP + L-Cysteine + tRNA(Cys) <=> AMP + Diphosphate + L-Cysteinyl-tRNA(Cys) (R03650, EC 6.1.1.16). Catalysed by cysteinyl-tRNA synthetase: cysS (NCGM2_2699).
- L-Glutamine => Glutaminyl-tRNA. ATP + L-Glutamine + tRNA(Gln) <=> AMP + Diphosphate + Glutaminyl-tRNA (R03652, EC 6.1.1.18). Catalysed by glutaminyl-tRNA synthetase: glnS (NCGM2_2698).
- Glutaminyl-tRNA => L-Glutamyl-tRNA(Gln). Glutaminyl-tRNA + L-Glutamate + Orthophosphate + ADP <=> L-Glutamyl-tRNA(Gln) + L-Glutamine + ATP + H2O (R03905, EC 6.3.5.7). Catalysed by aspartyl-tRNA(Asn)/glutamyl-tRNA(Gln) amidotransferase subunit A: gatA; aspartyl-tRNA(Asn)/glutamyl-tRNA(Gln) amidotransferase subunit B: gatB; aspartyl-tRNA(Asn)/glutamyl-tRNA(Gln) amidotransferase subunit C: gatC.
- Glycine => Glycyl-tRNA(Gly). ATP + Glycine + tRNA(Gly) <=> AMP + Diphosphate + Glycyl-tRNA(Gly) (R03654, EC 6.1.1.14). Catalysed by glycyl-tRNA synthetase alpha chain: glyQ (NCGM2_0009); glycyl-tRNA synthetase beta chain: glyS (NCGM2_0008).
- L-Histidine => L-Histidyl-tRNA(His). ATP + L-Histidine + tRNA(His) <=> AMP + Diphosphate + L-Histidyl-tRNA(His) (R03655, EC 6.1.1.21). Catalysed by histidyl-tRNA synthetase: hisS (NCGM2_4989).
- L-Isoleucine => L-Isoleucyl-tRNA(Ile). ATP + L-Isoleucine + tRNA(Ile) <=> AMP + Diphosphate + L-Isoleucyl-tRNA(Ile) (R03656, EC 6.1.1.5). Catalysed by isoleucyl-tRNA synthetase: ileS (NCGM2_1036).
- L-Leucine => L-Leucyl-tRNA. ATP + L-Leucine + tRNA(Leu) <=> AMP + Diphosphate + L-Leucyl-tRNA (R03657, EC 6.1.1.4). Catalysed by leucyl-tRNA synthetase: leuS (NCGM2_5187).
- L-Lysine => L-Lysyl-tRNA. ATP + L-Lysine + tRNA(Lys) <=> AMP + Diphosphate + L-Lysyl-tRNA (R03658, EC 6.1.1.6). Catalysed by lysyl-tRNA synthetase, class II: lysS (NCGM2_4831).
- L-Methionine => L-Methionyl-tRNA. ATP + L-Methionine + tRNA(Met) <=> AMP + Diphosphate + L-Methionyl-tRNA (R03659, EC 6.1.1.10). Catalysed by methionyl-tRNA synthetase: metG (NCGM2_4622).
- L-Methionyl-tRNA + 10-Formyltetrahydrofolate <=> Tetrahydrofolate + N-Formylmethionyl-tRNA (R03940, EC 2.1.2.9). Catalysed by methionyl-tRNA formyltransferase: fmt (NCGM2_0017).
- L-Phenylalanine => L-Phenylalanyl-tRNA(Phe). ATP + L-Phenylalanine + tRNA(Phe) <=> AMP + Diphosphate + L-Phenylalanyl-tRNA(Phe) (R03660, EC 6.1.1.20). Catalysed by phenylalanyl-tRNA synthetase alpha chain: pheS (NCGM2_3777); phenylalanyl-tRNA synthetase beta chain: pheT (NCGM2_3776).
- L-Proline => L-Prolyl-tRNA(Pro). ATP + L-Proline + tRNA(Pro) <=> AMP + Diphosphate + L-Prolyl-tRNA(Pro) (R03661, EC 6.1.1.15). Catalysed by prolyl-tRNA synthetase: proS (NCGM2_1742).
- L-Serine => L-Seryl-tRNA(Ser). ATP + L-Serine + tRNA(Ser) <=> AMP + Diphosphate + L-Seryl-tRNA(Ser) (R03662, EC 6.1.1.11). Catalysed by seryl-tRNA synthetase: serS (NCGM2_3628).
- L-Threonine => L-Threonyl-tRNA(Thr). ATP + L-Threonine + tRNA(Thr) <=> AMP + Diphosphate + L-Threonyl-tRNA(Thr) (R03663, EC 6.1.1.3). Catalysed by threonyl-tRNA synthetase: thrS (NCGM2_3781).
- L-Tryptophan => L-Tryptophanyl-tRNA(Trp). ATP + L-Tryptophan + tRNA(Trp) <=> AMP + Diphosphate + L-Tryptophanyl-tRNA(Trp) (R03664, EC 6.1.1.2). Catalysed by tryptophanyl-tRNA synthetase: trpS (NCGM2_1164).
- L-Valine => L-Valyl-tRNA(Val). ATP + L-Valine + tRNA(Val) <=> AMP + Diphosphate + L-Valyl-tRNA(Val) (R03665, EC 6.1.1.9). Catalysed by valyl-tRNA synthetase: valS (NCGM2_5023).
- L-Aspartate => L-Aspartyl-tRNA(Asp). tRNA(Asp) + L-Aspartate + ATP <=> L-Aspartyl-tRNA(Asp) + Diphosphate + AMP (R05577, EC 6.1.1.12). Catalysed by aspartyl-tRNA synthetase: aspS (NCGM2_1770).
- L-Glutamate => L-Glutamyl-tRNA(Glu). tRNA(Glu) + L-Glutamate + ATP <=> L-Glutamyl-tRNA(Glu) + Diphosphate + AMP (R05578, EC 6.1.1.17). Catalysed by glutamyl-tRNA synthetase: gltX (NCGM2_4261).
- L-Serine => L-Seryl-tRNA(Sec). ATP + L-Serine + tRNA(Sec) <=> AMP + Diphosphate + L-Seryl-tRNA(Sec) (R08218, EC 6.1.1.11). Catalysed by seryl-tRNA synthetase: serS.
- L-Seryl-tRNA(Sec) => L-Selenocysteinyl-tRNA(Sec). L-Seryl-tRNA(Sec) + Selenophosphoric acid <=> L-Selenocysteinyl-tRNA(Sec) + Orthophosphate (R08219, EC 2.9.1.1). Catalysed by L-seryl-tRNA(Ser) seleniumtransferase: selA (NCGM2_0723).

Other genes on the map:
- NCGM2_0891: tRNA-Ala [K14218]
- NCGM2_1329: tRNA-Ala [K14218]
- NCGM2_4258: tRNA-Ala [K14218]
- NCGM2_4260: tRNA-Ala [K14218]
- NCGM2_5532: tRNA-Ala [K14218]
- NCGM2_6139: tRNA-Ala [K14218]
- NCGM2_0350: tRNA-Arg [K14219]
- NCGM2_1014: tRNA-Arg [K14219]
- NCGM2_1685: tRNA-Arg [K14219]
- NCGM2_1686: tRNA-Arg [K14219]
- NCGM2_2701: tRNA-Arg [K14219]
- NCGM2_4503: tRNA-Arg [K14219]
- NCGM2_1055: tRNA-Asn [K14220]
- NCGM2_2911: tRNA-Asn [K14220]
- NCGM2_4267: tRNA-Asn [K14220]
- NCGM2_2716: tRNA-Asp [K14221]
- NCGM2_4215: tRNA-Asp [K14221]
- NCGM2_4216: tRNA-Asp [K14221]
- NCGM2_4387: tRNA-Asp [K14221]
- NCGM2_3594: tRNA-Cys [K14222]
- NCGM2_0917: tRNA-Gln [K14223]
- NCGM2_3924: tRNA-Glu [K14224]
- NCGM2_4257: tRNA-Glu [K14224]
- NCGM2_4259: tRNA-Glu [K14224]
- NCGM2_1453: tRNA-Gly [K14225]
- NCGM2_2910: tRNA-Gly [K14225]
- NCGM2_3598: tRNA-Gly [K14225]
- NCGM2_3922: tRNA-Gly [K14225]
- NCGM2_3923: tRNA-Gly [K14225]
- NCGM2_5525: tRNA-Gly [K14225]
- NCGM2_2702: tRNA-His [K14226]
- NCGM2_2704: tRNA-His [K14226]
- NCGM2_0890: tRNA-Ile [K14227]
- NCGM2_1328: tRNA-Ile [K14227]
- NCGM2_5533: tRNA-Ile [K14227]
- NCGM2_6140: tRNA-Ile [K14227]
- NCGM2_0583: tRNA-Leu [K14228]
- NCGM2_0584: tRNA-Leu [K14228]
- NCGM2_0790: tRNA-Leu [K14228]
- NCGM2_2703: tRNA-Leu [K14228]
- NCGM2_3582: tRNA-Leu [K14228]
- NCGM2_5013: tRNA-Leu [K14228]
- NCGM2_1057: tRNA-Lys [K14229]
- NCGM2_1784: tRNA-Lys [K14229]
- NCGM2_0791: tRNA-Met [K14230]
- NCGM2_0912: tRNA-Met [K14230]
- NCGM2_1705: tRNA-Met [K14230]
- NCGM2_5613: tRNA-Met [K14230]
- NCGM2_0358: tRNA-Phe [K14231]
- NCGM2_1056: tRNA-Pro [K14232]
- NCGM2_3773: tRNA-Pro [K14232]
- NCGM2_4150: tRNA-Pro [K14232]
- NCGM2_1684: tRNA-Ser [K14233]
- NCGM2_1868: tRNA-Ser [K14233]
- NCGM2_3619: tRNA-Ser [K14233]
- NCGM2_3962: tRNA-Ser [K14233]
- NCGM2_1074: tRNA-Thr [K14234]
- NCGM2_2912: tRNA-Thr [K14234]
- NCGM2_5524: tRNA-Thr [K14234]
- NCGM2_5916: tRNA-Thr [K14234]
- NCGM2_5522: tRNA-Trp [K14235]
- NCGM2_5526: tRNA-Tyr [K14236]
- NCGM2_3824: tRNA-Val [K14237]
- NCGM2_4217: tRNA-Val [K14237]
- NCGM2_4388: tRNA-Val [K14237]
- NCGM2_0729: tRNA-Sec [K14238]
